Vitamin B12 metabolism in Spirosoma linguale DSM 74
Subsystem of AGORA 1.03 Spirosoma linguale DSM 74, a genome-scale metabolic model of Spirosoma linguale DSM 74. It holds 14 reactions and 7 genes.

1. Cobinamide adenyltransferase, EC 2.5.1.17
   ATP + Cobinamide + proton <-> Adenosyl cobinamide + triphosphate(5-)  (cytosol)
   Genes: unknown gene

2. Adenosyl cobinamide kinase, EC 2.7.1.156
   Adenosyl cobinamide + ATP -> Adenosyl cobinamide phosphate + ADP + proton  (cytosol)
   Genes: g.1845.peg.635

3. Adenosyl cobinamide phosphate guanyltransferase, EC 2.7.7.62
   Adenosyl cobinamide phosphate + GTP + proton -> Adenosine-GDP-cobinamide + Diphosphate  (cytosol)
   Genes: unknown gene

4. Adenosylcobalamin 5-phosphate synthase, EC 2.7.8.26
   Adenosine-GDP-cobinamide + N1-(alpha-D-ribosyl)-5,6-dimethylbenzimidazole -> Adenosylcobalamin + GMP + proton  (cytosol)
   Genes: unknown gene

5. Adenosyl cobinamide kinase (GTP)
   Adenosyl cobinamide + GTP -> Adenosyl cobinamide phosphate + GDP + proton  (cytosol)
   Genes: g.1845.peg.635

6. Precorrin-5 C1-methyltransferase, step 1
   cobalt-precorrin 5 + Water -> acetaldehyde + Cobalt-precorrin-5b + proton  (cytosol)
   Genes: g.1845.peg.273

7. precorrin-8X methylmutase, EC 5.4.99.60
   cobalt-precorrin 8 <-> Cobyrinate  (cytosol)
   Genes: g.1845.peg.2046

8. Oxygen Independent coproporphyrinogen-III oxidase, EC 1.3.98.3, 1.3.99.22
   2 S-Adenosyl-L-methionine + Coproporphyrinogen III -> 2 carbon dioxide + 2 5-Deoxyadenosine + 2 L-methionine + Protoporphyrinogen IX  (cytosol)
   Genes: g.1845.peg.2458

9. cob(II)yrinic acid a,c-diamide reductase
   2 Cob(II)yrinate a,c diamide + Nicotinamide adenine dinucleotide - reduced -> 2 Cob(I)yrinate a,c diamide + proton + Nicotinamide adenine dinucleotide  (cytosol)
   Genes: 504472.5.peg.1035

10. cob(I)yrinic acid a,c-diamide adenosyltransferase, EC 2.5.1.17
   ATP + Cob(I)yrinate a,c diamide + proton -> Adenosyl cobyrinate diamide + triphosphate(5-)  (cytosol)
   Genes: 504472.5.peg.1035

11. precorrin-8X methylmutase, EC 5.4.99.61
   proton + Precorrin 8 -> Hydrogenobyrinate  (cytosol)
   Genes: g.1845.peg.2046

12. alpha-ribazole 5-phosphate phosphatase, EC 3.1.3.73
   N1-(5-Phospho-alpha-D-ribosyl)-5,6-dimethylbenzimidazole + Water -> hydrogenphosphate + N1-(alpha-D-ribosyl)-5,6-dimethylbenzimidazole  (cytosol)
   Genes: unknown gene

13. S adenosyl L methionine uroporphyrinogen III C methyltransferase
   S-Adenosyl-L-methionine + Uroporphyrinogen III <-> S-Adenosyl-L-homocysteine + proton + Precorrin 1  (cytosol)
   Genes: g.1845.peg.1328 or g.1845.peg.4779

14. S adenosyl L methionine precorrin 1 C methyltransferase
   S-Adenosyl-L-methionine + Precorrin 1 <-> S-Adenosyl-L-homocysteine + dihydrosirohydrochlorin  (cytosol)
   Genes: g.1845.peg.4779 or g.1845.peg.1328

Genes: g.1845.peg.635, g.1845.peg.273, g.1845.peg.2046, g.1845.peg.2458, 504472.5.peg.1035, g.1845.peg.4779, g.1845.peg.1328